One subsystem of bg11-EX_photon_e:478.046-treatment_3h_34.5Context_Model (extrevaro/e-merlin), a genome-scale metabolic model of an organism or community that the file does not name: 30 reactions and 9 genes.
The model file names no subsystems; reactions are grouped by the subsystem or pathway that their identifiers have in BiGG, VMH, KEGG or MetaCyc, so a group may be only a fragment of its pathway.

- 2 H+ + O2 + Octadecanoyl-ACP (n-C18:0ACP) + 2 Reduced ferredoxin -> 2 H2O + Cis-octadec-9-enoyl-[acyl-carrier protein] (n-C18 1) + 2 Oxidized ferredoxin in the cytosol. Stearoyl-CoA desaturase (delta-9 desaturase), encoded by SGL_RS15040.
- 1-octadec-9-enoyl-sn-glycerol 3-phosphate + Cis-octadec-9-enoyl-[acyl-carrier protein] (n-C18 1) -> Acyl carrier protein + 1,2-dioctadec-9-enoyl-sn-glycerol 3-phosphate in the cytosol. 1-octadec-enoyl-sn-glycerol 3-phosphate O-acyltransferase (n-C18 1), encoded by SGL_RS12400.
- H+ + 1,2-dioctadec-9-enoyl-sn-glycerol 3-phosphate + CTP C9H12N3O14P3 -> Diphosphate + CDP-1,2-dioctadec-9-enoylglycerol in the cytosol. CDP-diacylglycerol synthetase (n-C18 1), encoded by SGL_RS07110.
- CDP-1,2-dioctadec-9-enoylglycerol + Glycerol 3-phosphate -> H+ + CMP C9H12N3O8P + Phosphatidylglycerophosphate (dioctadec-9-enoyl, n-C18 1) in the cytosol. Phosphatidylglycerol synthase (n-C18 1), encoded by SGL_RS11680.
- H2O + Phosphatidylglycerophosphate (dioctadec-9-enoyl, n-C18 1) -> Phosphate + Phosphatidylglycerol (dioctadec-9-enoyl, n-C18 1) in the cytosol. Phosphatidylglycerol phosphate phosphatase (n-C18 1), no gene assigned.
- Cis-octadec-9-enoyl-[acyl-carrier protein] (n-C18 1) + Glycerol 3-phosphate -> Acyl carrier protein + 1-octadec-9-enoyl-sn-glycerol 3-phosphate in the cytosol. Glycerol-3-phosphate acyltransferase (C18 1), encoded by SGL_RS04070 or SGL_RS09225.
- 2 H+ + O2 + Cis-octadec-9-enoyl-[acyl-carrier protein] (n-C18 1) + 2 Reduced ferredoxin -> 2 H2O + Linoleoyl-ACP (n-C18 2ACP) + 2 Oxidized ferredoxin in the cytosol. Stearoyl-CoA desaturase (delta-12 desaturase), encoded by SGL_RS10130.
- 1-octadec-9-12-dienoyl-sn-glycerol 3-phosphate + Linoleoyl-ACP (n-C18 2ACP) -> Acyl carrier protein + 1,2-dioctadec-9-12-dienoyl-sn-glycerol 3-phosphate in the cytosol. 1-octadec-enoyl-sn-glycerol 3-phosphate O-acyltransferase (n-C18 2), encoded by SGL_RS12400.
- H+ + 1,2-dioctadec-9-12-dienoyl-sn-glycerol 3-phosphate + CTP C9H12N3O14P3 -> Diphosphate + CDP-1,2-dioctadec-9-12-dienoylglycerol in the cytosol. CDP-diacylglycerol synthetase (n-C18 2), encoded by SGL_RS07110.
- CDP-1,2-dioctadec-9-12-dienoylglycerol + Glycerol 3-phosphate -> H+ + CMP C9H12N3O8P + Phosphatidylglycerophosphate (dioctadec-9-12-dienoyl, n-C18 2) in the cytosol. Phosphatidylglycerol synthase (n-C18 2), encoded by SGL_RS11680.
- H2O + Phosphatidylglycerophosphate (dioctadec-9-12-dienoyl, n-C18 2) -> Phosphate + Phosphatidylglycerol (dioctadec-9-12-dienoyl, n-C18 2) in the cytosol. Phosphatidylglycerol phosphate phosphatase (n-C18 2), no gene assigned.
- Linoleoyl-ACP (n-C18 2ACP) + Glycerol 3-phosphate -> Acyl carrier protein + 1-octadec-9-12-dienoyl-sn-glycerol 3-phosphate in the cytosol. Glycerol-3-phosphate acyltransferase (C18 2), encoded by SGL_RS04070 or SGL_RS09225.
- 2 H+ + O2 + Linoleoyl-ACP (n-C18 2ACP) + 2 Reduced ferredoxin -> 2 H2O + 2 Oxidized ferredoxin + A-lineloyl-ACP (n-C18 3ACP) in the cytosol. Stearoyl-CoA desaturase (delta-15 desaturase), encoded by SGL_RS10825.
- 1-octadec-9-12-15-trienoyl-sn-glycerol 3-phosphate + A-lineloyl-ACP (n-C18 3ACP) -> Acyl carrier protein + 1,2-dioctadec-9-12-15-trienoyl-sn-glycerol 3-phosphate in the cytosol. 1-octadec-enoyl-sn-glycerol 3-phosphate O-acyltransferase (n-C18 3), encoded by SGL_RS12400.
- H+ + 1,2-dioctadec-9-12-15-trienoyl-sn-glycerol 3-phosphate + CTP C9H12N3O14P3 -> Diphosphate + CDP-1,2-dioctadec-9-12-15-trienoylglycerol in the cytosol. CDP-diacylglycerol synthetase (n-C18 3), encoded by SGL_RS07110.
- CDP-1,2-dioctadec-9-12-15-trienoylglycerol + Glycerol 3-phosphate -> H+ + CMP C9H12N3O8P + Phosphatidylglycerophosphate (dioctadec-9-12-15-trienoyl, n-C18 3) in the cytosol. Phosphatidylglycerol synthase (n-C18 3), encoded by SGL_RS11680.
- H2O + Phosphatidylglycerophosphate (dioctadec-9-12-15-trienoyl, n-C18 3) -> Phosphate + Phosphatidylglycerol (dioctadec-9-12-15-trienoyl, n-C18 3) in the cytosol. Phosphatidylglycerol phosphate phosphatase (n-C18 3), no gene assigned.
- A-lineloyl-ACP (n-C18 3ACP) + Glycerol 3-phosphate -> Acyl carrier protein + 1-octadec-9-12-15-trienoyl-sn-glycerol 3-phosphate in the cytosol. Glycerol-3-phosphate acyltransferase (C18 3), encoded by SGL_RS04070 or SGL_RS09225.
- 2 H+ + O2 + 2 Reduced ferredoxin + A-lineloyl-ACP (n-C18 3ACP) -> 2 H2O + OctadecatetraenoilACP + 2 Oxidized ferredoxin in the cytosol. Stearoyl-CoA desaturase (delta-6 desaturase), encoded by SGL_RS11885.
- 1-octadec-6-9-12-15-tetraenoyl-sn-glycerol 3-phosphate + OctadecatetraenoilACP -> Acyl carrier protein + 1,2-dioctadec-6-9-12-15-tetraenoyl-sn-glycerol 3-phosphate in the cytosol. 1-octadec-enoyl-sn-glycerol 3-phosphate O-acyltransferase (n-C18 4), encoded by SGL_RS12400.
- H+ + 1,2-dioctadec-6-9-12-15-tetraenoyl-sn-glycerol 3-phosphate + CTP C9H12N3O14P3 -> Diphosphate + CDP-1,2-dioctadec-6-9-12-15-tetraenoylglycerol in the cytosol. CDP-diacylglycerol synthetase (n-C18 4), encoded by SGL_RS07110.
- CDP-1,2-dioctadec-6-9-12-15-tetraenoylglycerol + Glycerol 3-phosphate -> H+ + CMP C9H12N3O8P + Phosphatidylglycerophosphate (dioctadec-6-9-12-15-tetraenoyl, n-C18 4) in the cytosol. Phosphatidylglycerol synthase (n-C18 4), encoded by SGL_RS11680.
- H2O + Phosphatidylglycerophosphate (dioctadec-6-9-12-15-tetraenoyl, n-C18 4) -> Phosphate + Phosphatidylglycerol (dioctadec-6-9-12-15-tetraenoyl, n-C18 4) in the cytosol. Phosphatidylglycerol phosphate phosphatase (n-C18 4), no gene assigned.
- OctadecatetraenoilACP + Glycerol 3-phosphate -> Acyl carrier protein + 1-octadec-6-9-12-15-tetraenoyl-sn-glycerol 3-phosphate in the cytosol. Glycerol-3-phosphate acyltransferase (C18 3), encoded by SGL_RS04070 or SGL_RS09225.
- 2 H+ + O2 + Linoleoyl-ACP (n-C18 2ACP) + 2 Reduced ferredoxin -> 2 H2O + G-linolenoilACP + 2 Oxidized ferredoxin in the cytosol. Stearoyl-CoA desaturase (delta-6 desaturase), encoded by SGL_RS11885.
- 1-octadec-6-9-12trienoyl-sn-glycerol 3-phosphate + G-linolenoilACP -> Acyl carrier protein + 1,2-dioctadec-6-9-12-trienoyl-sn-glycerol 3-phosphate in the cytosol. 1-octadec-enoyl-sn-glycerol 3-phosphate O-acyltransferase (n-C18 3), encoded by SGL_RS12400.
- H+ + 1,2-dioctadec-6-9-12-trienoyl-sn-glycerol 3-phosphate + CTP C9H12N3O14P3 -> Diphosphate + CDP-1,2-dioctadec-6-9-12-trienoylglycerol in the cytosol. CDP-diacylglycerol synthetase (n-C18 3), encoded by SGL_RS07110.
- CDP-1,2-dioctadec-6-9-12-trienoylglycerol + Glycerol 3-phosphate -> H+ + CMP C9H12N3O8P + Phosphatidylglycerophosphate (dioctadec-6-9-12-trienoyl, n-C18 3) in the cytosol. Phosphatidylglycerol synthase (n-C18 3), encoded by SGL_RS11680.
- H2O + Phosphatidylglycerophosphate (dioctadec-6-9-12-trienoyl, n-C18 3) -> Phosphate + Phosphatidylglycerol (dioctadec-6-9-12-trienoyl, n-C18 3) in the cytosol. Phosphatidylglycerol phosphate phosphatase (n-C18 3), no gene assigned.
- G-linolenoilACP + Glycerol 3-phosphate -> Acyl carrier protein + 1-octadec-6-9-12trienoyl-sn-glycerol 3-phosphate in the cytosol. Glycerol-3-phosphate acyltransferase (C18 4), encoded by SGL_RS04070 or SGL_RS09225.

Subsystem: Fatty acid biosynthesis